One subsystem of L_lactis_NZ9000 (DriesClose/Validation-PaRMMoSaHN), a genome-scale metabolic model of an organism or community that the file does not name: 4 reactions and 1 gene.

reaction | equation | compartment | EC | gene rule | PMID
D-glucose-6-phosphate aldose-ketose-isomerase | D-glucose-6-phosphate <-> D-fructose-6-phosphate | cytosol | 5.3.1.9 | KDHFCO_12730 | -
beta-D-Glucose 6-phosphate ketol-isomerase | beta-D-Glucose 6-phosphate <-> D-fructose-6-phosphate | cytosol | 5.3.1.9 | KDHFCO_12730 | -
alpha-D-Glucose 6-phosphate ketol-isomerase | D-glucose-6-phosphate <-> beta-D-Glucose 6-phosphate | cytosol | 5.3.1.9 | KDHFCO_12730 | -
alpha-D-Glucose 6-phosphate ketol-isomerase | 6-O-phosphonato-alpha-D-glucopyranose <-> 6-O-phosphonato-beta-D-fructofuranose | cytosol | 5.3.1.9 | KDHFCO_12730 | -

Subsystem: sucrose biosynthesis III